One subsystem of v1 (niazchebuet/mazie_CH), a genome-scale metabolic model of Zea mays: 34 reactions and 24 genes.
The model file names no subsystems; reactions are grouped by the subsystem or pathway that their identifiers have in BiGG, VMH, KEGG or MetaCyc, so a group may be only a fragment of its pathway.

1. L-lysine carboxy-lyase (cadaverine-forming)
   L-Lysine <=> CO2 + Cadaverine  ( Bundle sheath plastid)
   Genes: LOC100191347 [GRMZM5G842645] or LOC100285847 [GRMZM2G021406] or LOC100191347 [GRMZM5G842645] or AC191622.3_FGP003 or LOC100191347 [GRMZM5G842645] or LOC100194047 [GRMZM2G073634] or LOC100191347 [GRMZM5G842645] or LOC100275503 [GRMZM2G008726] or LOC100191347 [GRMZM5G842645] or LOC100283248 [GRMZM2G059392] or LOC100285847 [GRMZM2G021406] or AC191622.3_FGP003 or LOC100285847 [GRMZM2G021406] or LOC100194047 [GRMZM2G073634] or LOC100285847 [GRMZM2G021406] or LOC100275503 [GRMZM2G008726] or LOC100285847 [GRMZM2G021406] or LOC100283248 [GRMZM2G059392] or AC191622.3_FGP003 or LOC100194047 [GRMZM2G073634] or AC191622.3_FGP003 or LOC100275503 [GRMZM2G008726] or AC191622.3_FGP003 or LOC100283248 [GRMZM2G059392] or LOC100194047 [GRMZM2G073634] or LOC100275503 [GRMZM2G008726] or LOC100194047 [GRMZM2G073634] or LOC100283248 [GRMZM2G059392] or LOC100275503 [GRMZM2G008726] or LOC100283248 [GRMZM2G059392]

2. L-lysine carboxy-lyase (cadaverine-forming)
   L-Lysine <=> CO2 + Cadaverine  ( Mesophyll plastid)
   Genes: LOC100191347 [GRMZM5G842645] or LOC100285847 [GRMZM2G021406] or LOC100191347 [GRMZM5G842645] or AC191622.3_FGP003 or LOC100191347 [GRMZM5G842645] or LOC100194047 [GRMZM2G073634] or LOC100191347 [GRMZM5G842645] or LOC100275503 [GRMZM2G008726] or LOC100191347 [GRMZM5G842645] or LOC100283248 [GRMZM2G059392] or LOC100285847 [GRMZM2G021406] or AC191622.3_FGP003 or LOC100285847 [GRMZM2G021406] or LOC100194047 [GRMZM2G073634] or LOC100285847 [GRMZM2G021406] or LOC100275503 [GRMZM2G008726] or LOC100285847 [GRMZM2G021406] or LOC100283248 [GRMZM2G059392] or AC191622.3_FGP003 or LOC100194047 [GRMZM2G073634] or AC191622.3_FGP003 or LOC100275503 [GRMZM2G008726] or AC191622.3_FGP003 or LOC100283248 [GRMZM2G059392] or LOC100194047 [GRMZM2G073634] or LOC100275503 [GRMZM2G008726] or LOC100194047 [GRMZM2G073634] or LOC100283248 [GRMZM2G059392] or LOC100275503 [GRMZM2G008726] or LOC100283248 [GRMZM2G059392]

3. N6-(L-1,3-Dicarboxypropyl)-L-lysine NADP+ oxidoreductase (L-lysine-forming)
   2-Ketoglutarate + L-Lysine + H+ + NADPH => H2O + NADP + N6-(L-1,3-Dicarboxypropyl)-L-Lysine  ( Bundle sheath cytosol)
   Genes: LOC541648 [GRMZM2G181362] or LOC100273084 [GRMZM5G846339] or LOC100284062 [GRMZM5G801369] or LOC100273084 [GRMZM5G846339] or LOC103628894 [GRMZM2G110324] or LOC100273084 [GRMZM5G846339] or LOC541648 [lkrsdh1] or LOC100284062 [GRMZM5G801369] or LOC103628894 [GRMZM2G110324] or LOC100284062 [GRMZM5G801369] or LOC541648 [lkrsdh1] or LOC103628894 [GRMZM2G110324] or LOC541648 [lkrsdh1]

4. N6-(L-1,3-Dicarboxypropyl)-L-lysine NAD+ oxidoreductase|N6-(L-1,3-Dicarboxypropyl)-L-lysine NAD+ oxidoreductase (L-glutamate-forming)
   H2O + NAD + N6-(L-1,3-Dicarboxypropyl)-L-Lysine => Glt + H+ + NADH + Allysine  ( Bundle sheath cytosol)
   Genes: LOC541648 [GRMZM2G181362] or LOC100282082 [GRMZM2G056081] or LOC103628894 [GRMZM2G110324] or LOC100282082 [GRMZM2G056081] or LOC541648 [lkrsdh1] or LOC103628894 [GRMZM2G110324] or LOC541648 [lkrsdh1]

5. L-2-Aminoadipate-6-semialdehyde NAD+ 6-oxidoreductase
   H2O + NAD + Allysine => L-2-Aminoadipate + H+ + NADH  ( Bundle sheath cytosol)
   Genes: LOC103638170 [GRMZM2G393146] or LOC100282748 [GRMZM2G130440]

6. N6-(L-1,3-Dicarboxypropyl)-L-lysine NADP+ oxidoreductase (L-lysine-forming)
   2-Ketoglutarate + L-Lysine + H+ + NADPH => H2O + NADP + N6-(L-1,3-Dicarboxypropyl)-L-Lysine  ( Mesophyll cytosol)
   Genes: LOC541648 [GRMZM2G181362] or LOC100273084 [GRMZM5G846339] or LOC100284062 [GRMZM5G801369] or LOC100273084 [GRMZM5G846339] or LOC103628894 [GRMZM2G110324] or LOC100273084 [GRMZM5G846339] or LOC541648 [lkrsdh1] or LOC100284062 [GRMZM5G801369] or LOC103628894 [GRMZM2G110324] or LOC100284062 [GRMZM5G801369] or LOC541648 [lkrsdh1] or LOC103628894 [GRMZM2G110324] or LOC541648 [lkrsdh1]

7. N6-(L-1,3-Dicarboxypropyl)-L-lysine NAD+ oxidoreductase|N6-(L-1,3-Dicarboxypropyl)-L-lysine NAD+ oxidoreductase (L-glutamate-forming)
   H2O + NAD + N6-(L-1,3-Dicarboxypropyl)-L-Lysine => Glt + H+ + NADH + Allysine  ( Mesophyll cytosol)
   Genes: LOC541648 [GRMZM2G181362] or LOC100282082 [GRMZM2G056081] or LOC103628894 [GRMZM2G110324] or LOC100282082 [GRMZM2G056081] or LOC541648 [lkrsdh1] or LOC103628894 [GRMZM2G110324] or LOC541648 [lkrsdh1]

8. L-2-Aminoadipate-6-semialdehyde NAD+ 6-oxidoreductase
   H2O + NAD + Allysine => L-2-Aminoadipate + H+ + NADH  ( Mesophyll cytosol)
   Genes: LOC103638170 [GRMZM2G393146] or LOC100282748 [GRMZM2G130440]

9. Butanoyl-CoA (acceptor) 2,3-oxidoreductase|Butanoyl-CoA NAD+ trans-2-oxidoreductase
   H+ + NADH + Crotonoyl-CoA => NAD + Butanoyl-CoA  ( Bundle sheath mitochondria)
   Genes: LOC100382372 [GRMZM2G052630]

10. Butanoyl-CoA (acceptor) 2,3-oxidoreductase|Butanoyl-CoA NAD+ trans-2-oxidoreductase
   H+ + NADH + Crotonoyl-CoA => NAD + Butanoyl-CoA  ( Mesophyll mitochondria)
   Genes: LOC100382372 [GRMZM2G052630]

11. 2-Oxoadipate lipoamde 2-oxidoreductase(decarboxylating and acceptor-succinylating)
   2-Oxoadipate + Enzyme N6-(Lipoyl)Lysine => CO2 + [Dihydrolipoyllysine-Residue Succinyltransferase] S-Glutaryldihydrolipoyllysine  ( Bundle sheath mitochondria)
   Genes: LOC100383579 [GRMZM2G142863]

12. Glutaryl-CoA dihydrolipoamide S-succinyltransferase
   Glutaryl-CoA + Enzyme N6-(Dihydrolipoyl)Lysine <=> CoA + [Dihydrolipoyllysine-Residue Succinyltransferase] S-Glutaryldihydrolipoyllysine  ( Bundle sheath mitochondria)
   Genes: LOC100280624 [GRMZM2G079538]

13. 2-Oxoadipate lipoamde 2-oxidoreductase(decarboxylating and acceptor-succinylating)
   2-Oxoadipate + Enzyme N6-(Lipoyl)Lysine => CO2 + [Dihydrolipoyllysine-Residue Succinyltransferase] S-Glutaryldihydrolipoyllysine  ( Mesophyll mitochondria)
   Genes: LOC100383579 [GRMZM2G142863]

14. Glutaryl-CoA dihydrolipoamide S-succinyltransferase
   Glutaryl-CoA + Enzyme N6-(Dihydrolipoyl)Lysine <=> CoA + [Dihydrolipoyllysine-Residue Succinyltransferase] S-Glutaryldihydrolipoyllysine  ( Mesophyll mitochondria)
   Genes: LOC100280624 [GRMZM2G079538]

15. L-Pipecolate oxygen 1,6-oxidoreductase
   Oxygen + L-Pipecolate => Hydrogen Peroxide + (S)-2,3,4,5-Tetrahydropyridine-2-Carboxylate  ( Bundle sheath cytosol)
   Genes: LOC100283462 [GRMZM2G052266]

16. L-Pipecolate oxygen 1,6-oxidoreductase
   Oxygen + L-Pipecolate => Hydrogen Peroxide + (S)-2,3,4,5-Tetrahydropyridine-2-Carboxylate  ( Mesophyll cytosol)
   Genes: LOC100283462 [GRMZM2G052266]

17. Glutaryl-CoA:(acceptor) 2,3-oxidoreductase (decarboxylating)
   Electron-Transferring Flavoprotein + Glutaryl-CoA <=> CO2 + Crotonoyl-CoA + Etf-Reduced  ( Bundle Sheath Peroxisome)
   Genes: LOC100282107 [GRMZM2G002959]

18. L-2-Aminoadipate-6-semialdehyde NADP+ 6-oxidoreductase
   H2O + NADP + Allysine => H+ + NADPH + L-2-Aminoadipate  ( Bundle sheath mitochondria)
   Genes: LOC103638170 [GRMZM2G393146] or LOC100282748 [GRMZM2G130440]

19. L-2-Aminoadipate-6-semialdehyde NADP+ 6-oxidoreductase
   H2O + NADP + Allysine => H+ + NADPH + L-2-Aminoadipate  ( Bundle sheath plastid)
   Genes: LOC103638170 [GRMZM2G393146] or LOC100282748 [GRMZM2G130440]

20. L-2-Aminoadipate-6-semialdehyde NADP+ 6-oxidoreductase
   NADP + H2O + Allysine => H+ + NADPH + L-2-Aminoadipate  ( Bundle Sheath Peroxisome)
   Genes: LOC103638170 [GRMZM2G393146] or LOC100282748 [GRMZM2G130440]

21. L-2-Aminoadipate-6-semialdehyde NADP+ 6-oxidoreductase
   H2O + NADP + Allysine => H+ + NADPH + L-2-Aminoadipate  ( Mesophyll mitochondria)
   Genes: LOC103638170 [GRMZM2G393146] or LOC100282748 [GRMZM2G130440]

22. L-2-Aminoadipate-6-semialdehyde NADP+ 6-oxidoreductase
   H2O + NADP + Allysine => H+ + NADPH + L-2-Aminoadipate  ( Mesophyll plastid)
   Genes: LOC103638170 [GRMZM2G393146] or LOC100282748 [GRMZM2G130440]

23. 5,10-Methylenetetrahydrofolate:glycine hydroxymethyltransferase
   Gly + 4-Trimethylammoniobutanal => 3-Hydroxy-N6,N6,N6-Trimethyl-L-Lysine  ( Bundle sheath plastid)
   Genes: LOC100282861 [GRMZM2G043887] or aos2 [GRMZM2G002178]

24. 5,10-Methylenetetrahydrofolate:glycine hydroxymethyltransferase
   Gly + 4-Trimethylammoniobutanal => 3-Hydroxy-N6,N6,N6-Trimethyl-L-Lysine  ( Mesophyll plastid)
   Genes: LOC100282861 [GRMZM2G043887] or aos2 [GRMZM2G002178]

25. rxn11598
   2 Protein + N6,N6,N6-Trimethyl-L-Lysine => 2 H2O + Protein N6,N6,N6-Trimethyl-L-Lysine  ( Bundle sheath mitochondria)
   Genes: LOC100217258 [GRMZM2G107289] or LOC100283276 [GRMZM2G086801] or LOC100217258 [GRMZM2G107289] or LOC100283950 [GRMZM2G077463] or LOC100283276 [GRMZM2G086801] or LOC100283950 [GRMZM2G077463]

26. S-Adenosyl-L-methionine:cytochrome-c-L-lysine N6-methyltransferase
   S-Adenosyl-L-Methionine + Protein N6,N6-Dimethyl-L-Lysine <=> Adenosyl-Homo-Cys + Protein N6,N6,N6-Trimethyl-L-Lysine  ( Bundle sheath mitochondria)
   Genes: LOC103642258 [GRMZM2G473138]

27. rxn11598
   2 Protein + N6,N6,N6-Trimethyl-L-Lysine => 2 H2O + Protein N6,N6,N6-Trimethyl-L-Lysine  ( Bundle sheath plastid)
   Genes: LOC100217258 [GRMZM2G107289] or LOC100283276 [GRMZM2G086801] or LOC100217258 [GRMZM2G107289] or LOC100283950 [GRMZM2G077463] or LOC100283276 [GRMZM2G086801] or LOC100283950 [GRMZM2G077463]

28. S-Adenosyl-L-methionine:cytochrome-c-L-lysine N6-methyltransferase
   S-Adenosyl-L-Methionine + Protein N6,N6-Dimethyl-L-Lysine <=> Adenosyl-Homo-Cys + Protein N6,N6,N6-Trimethyl-L-Lysine  ( Bundle sheath plastid)
   Genes: LOC103642258 [GRMZM2G473138]

29. rxn11598
   2 Protein + N6,N6,N6-Trimethyl-L-Lysine => 2 H2O + Protein N6,N6,N6-Trimethyl-L-Lysine  ( Bundle Sheath Peroxisome)
   Genes: LOC100217258 [GRMZM2G107289] or LOC100283276 [GRMZM2G086801] or LOC100217258 [GRMZM2G107289] or LOC100283950 [GRMZM2G077463] or LOC100283276 [GRMZM2G086801] or LOC100283950 [GRMZM2G077463]

30. S-Adenosyl-L-methionine:cytochrome-c-L-lysine N6-methyltransferase
   S-Adenosyl-L-Methionine + Protein N6,N6-Dimethyl-L-Lysine <=> Adenosyl-Homo-Cys + Protein N6,N6,N6-Trimethyl-L-Lysine  ( Bundle Sheath Peroxisome)
   Genes: LOC103642258 [GRMZM2G473138]

31. rxn11598
   2 Protein + N6,N6,N6-Trimethyl-L-Lysine => 2 H2O + Protein N6,N6,N6-Trimethyl-L-Lysine  ( Mesophyll mitochondria)
   Genes: LOC100217258 [GRMZM2G107289] or LOC100283276 [GRMZM2G086801] or LOC100217258 [GRMZM2G107289] or LOC100283950 [GRMZM2G077463] or LOC100283276 [GRMZM2G086801] or LOC100283950 [GRMZM2G077463]

32. S-Adenosyl-L-methionine:cytochrome-c-L-lysine N6-methyltransferase
   S-Adenosyl-L-Methionine + Protein N6,N6-Dimethyl-L-Lysine <=> Adenosyl-Homo-Cys + Protein N6,N6,N6-Trimethyl-L-Lysine  ( Mesophyll mitochondria)
   Genes: LOC103642258 [GRMZM2G473138]

33. rxn11598
   2 Protein + N6,N6,N6-Trimethyl-L-Lysine => 2 H2O + Protein N6,N6,N6-Trimethyl-L-Lysine  ( Mesophyll plastid)
   Genes: LOC100217258 [GRMZM2G107289] or LOC100283276 [GRMZM2G086801] or LOC100217258 [GRMZM2G107289] or LOC100283950 [GRMZM2G077463] or LOC100283276 [GRMZM2G086801] or LOC100283950 [GRMZM2G077463]

34. S-Adenosyl-L-methionine:cytochrome-c-L-lysine N6-methyltransferase
   S-Adenosyl-L-Methionine + Protein N6,N6-Dimethyl-L-Lysine <=> Adenosyl-Homo-Cys + Protein N6,N6,N6-Trimethyl-L-Lysine  ( Mesophyll plastid)
   Genes: LOC103642258 [GRMZM2G473138]

Subsystem: Lysine degradation